# Cardiolipin Biosynthesis CL(10:0/i-12:0/i-13:0/a-25:0) (SMP0180469)

Organism: Homo sapiens
Category: Metabolic

## Summary
Cardiolipin (CL) is an important component of the inner mitochondrial membrane where it constitutes about 20% of the total lipid composition. It is essential for the optimal function of numerous enzymes that are involved in mitochondrial energy metabolism (Wikipedia). Cardiolipin biosynthesis occurs mainly in the mitochondria, but there also exists an alternative synthesis route for CDP-diacylglycerol that takes place in the endoplasmic reticulum. This second route may supplement this pathway. All membrane-localized enzymes are coloured dark green in the image. First, dihydroxyacetone phosphate (or glycerone phosphate) from glycolysis is used by the cytosolic enzyme glycerol-3-phosphate dehydrogenase [NAD(+)] to synthesize sn-glycerol 3-phosphate. Second, the mitochondrial outer membrane enzyme glycerol-3-phosphate acyltransferase esterifies an acyl-group to the sn-1 position of sn-glycerol 3-phosphate to form 1-acyl-sn-glycerol 3-phosphate (lysophosphatidic acid or LPA). Third, the enzyme 1-acyl-sn-glycerol-3-phosphate acyltransferase converts LPA into phosphatidic acid (PA or 1,2-diacyl-sn-glycerol 3-phosphate) by esterifying an acyl-group to the sn-2 position of the glycerol backbone. PA is then transferred to the inner mitochondrial membrane to continue cardiolipin synthesis. Fourth, magnesium-dependent phosphatidate cytidylyltransferase catalyzes the conversion of PA into CDP-diacylglycerol. Fifth, CDP-diacylglycerol--glycerol-3-phosphate 3-phosphatidyltransferase synthesizes phosphatidylglycerophosphate (PGP). Sixth, phosphatidylglycerophosphatase and protein-tyrosine phosphatase dephosphorylates PGP to form phosphatidylglycerol (PG). Last, cardiolipin synthase catalyzes the synthesis of cardiolipin by transferring a phosphatidyl group from a second CDP-diacylglycerol to PG. It requires a divalent metal cation cofactor.

## Reactions among these elements
1. Dihydroxyacetone phosphate + NADH => Glycerol 3-phosphate + NAD; enzyme: Glycerol-3-phosphate dehydrogenase [NAD(+)], cytoplasmic (GPD1)
2. Decanoyl-CoA + Glycerol 3-phosphate => Coenzyme A + LysoPA(10:0/0:0); enzyme: Glycerol-3-phosphate acyltransferase (GPAM), glycerol-3-phosphate acyltransferase
3. LysoPA(10:0/0:0) + Isododecanoyl-CoA => Coenzyme A + PA(10:0/i-12:0); enzyme: 1-Acyl-sn-glycerol-3-phosphate acyltransferase epsilon

## Proteins
Glycerol-3-phosphate dehydrogenase [NAD(+)], cytoplasmic (GPD1, P21695); 1-Acyl-sn-glycerol-3-phosphate acyltransferase epsilon (AGPAT5, Q9NUQ2); Phosphatidate cytidylyltransferase 2 (CDS2, O95674); CDP-diacylglycerol--glycerol-3-phosphate 3-phosphatidyltransferase, mitochondrial (PGS1, Q32NB8); Phosphatidylglycerophosphatase and protein-tyrosine phosphatase 1 (PTPMT1, Q8WUK0); Cardiolipin synthase (CRLS1, Q9UJA2); Glycerol-3-phosphate acyltransferase

## Genes in the diagram
GPAM

## Metabolites
CDP-DG(i-13:0/a-25:0); Coenzyme A; Cytidine monophosphate; Cytidine triphosphate; Decanoyl-CoA; Dihydroxyacetone phosphate; Glycerol 3-phosphate; Hydrogen Ion; Isododecanoyl-CoA; LysoPA(10:0/0:0); NAD; NADH; PA(10:0/i-12:0); PG(16:0/16:0); Phosphate; Pyrophosphate; Water

## References
PMID 16678169, PMID 21173190, PMID 22409430, PMID 18238778, PMID 16460752, PMID 24549054, PMID 7772607, PMID 14702039, PMID 17974005